Clostridium ljungdahlii DSM 13528 (matthiaskoenig/cy3sbml): Transport
Organism: Clostridium ljungdahlii DSM 13528
62 reactions and 86 genes.
The model file names no subsystems; reactions are grouped by the subsystem or pathway that their identifiers have in BiGG, VMH, KEGG or MetaCyc, so a group may be only a fragment of its pathway.

reaction | equation | compartment | EC | gene rule | PMID
ARBabc: L-arabinose transport via ABC system | H2O [cytosol] + L-Arabinose [extracellular] + ATP [cytosol] => Phosphate [cytosol] + H+ [cytosol] + ADP [cytosol] + L-Arabinose [cytosol] | several | 3.6.3.17 | CLJU_RS00965 | -
ARBt2r: L-arabinose transport via proton symport | L-Arabinose [extracellular] + H+ [extracellular] <=> H+ [cytosol] + L-Arabinose [cytosol] | several | - | CLJU_RS00610 | -
ASNt2r: R L asparagine reversible transport via proton - symport | H+ [extracellular] + L-Asparagine [extracellular] <=> L-Asparagine [cytosol] + H+ [cytosol] | several | - | - | -
ASPt2r: R L aspartate reversible transport via proton - symport | L-Aspartate [extracellular] + H+ [extracellular] => L-Aspartate [cytosol] + H+ [cytosol] | several | - | - | -
BTDt_RR: R-R R-butanediol - transport | (R,R)-2,3-Butanediol [cytosol] <=> (R,R)-2,3-Butanediol [extracellular] | several | - | - | -
CITRt2r: Citrulline reversible transport via proton symport | H+ [extracellular] + L-Citrulline [extracellular] <=> L-Citrulline [cytosol] + H+ [cytosol] | several | - | - | -
CLt3r_2: chloride transport via proton antiport (2:1) (periplasm) | H+ [cytosol] + 2 Chloride [extracellular] <=> 2 Chloride [cytosol] + H+ [extracellular] | several | - | - | -
COabc: Cobalt transport via ABC system | H2O [cytosol] + Co2+ [extracellular] + ATP [cytosol] => Co2+ [cytosol] + Phosphate [cytosol] + H+ [cytosol] + ADP [cytosol] | several | - | - | -
CSNt2: R cytosine transport in via proton - symport | H+ [extracellular] + Cytosine [extracellular] => Cytosine [cytosol] + H+ [cytosol] | several | - | CLJU_RS13800 or CLJU_RS09415 | -
CYSabc: L-cysteine transport via ABC system | H2O [cytosol] + ATP [cytosol] + L-Cysteine [extracellular] => H+ [cytosol] + L-Cysteine [cytosol] + ADP [cytosol] + Phosphate [cytosol] | several | 3.6.3.21 | - | -
Cuabc: Copper transport via ABC system | H2O [cytosol] + ATP [cytosol] + Cu2+ [extracellular] => H+ [cytosol] + Cu2+ [cytosol] + ADP [cytosol] + Phosphate [cytosol] | several | 3.6.3.4 | - | -
DALAt2r: D-alanine transport via proton symport | D-Alanine [extracellular] + H+ [extracellular] => H+ [cytosol] + D-Alanine [cytosol] | several | - | CLJU_RS04100 or CLJU_RS08795 | -
DSERt2: D-serine transport via proton symport | H+ [extracellular] + D-Serine [extracellular] => D-Serine [cytosol] + H+ [cytosol] | several | - | CLJU_RS04100 or CLJU_RS08795 | -
FE2abc: iron (II) transport via ABC system | H2O [cytosol] + Fe2+ [extracellular] + ATP [cytosol] => Phosphate [cytosol] + Fe2+ [cytosol] + H+ [cytosol] + ADP [cytosol] | several | - | (CLJU_RS10630 and CLJU_RS10635) or (CLJU_RS06855 and CLJU_RS06865) | -
FOLt: Folate transport via proton simport | Folate [extracellular] + H+ [extracellular] <=> H+ [cytosol] + Folate [cytosol] | several | - | - | -
FORt2: formate transport in via proton symport | Formate [extracellular] + H+ [extracellular] => H+ [cytosol] + Formate [cytosol] | several | - | CLJU_RS18460 | -
FRUpts: D-fructose transport via PEP:Pyr PTS | D-Fructose [extracellular] + Phosphoenolpyruvate [cytosol] => Pyruvate [cytosol] + D-Fructose 1-phosphate [cytosol] | several | - | CLJU_RS10110 or (CLJU_RS12835 and CLJU_RS12840) | -
GALCTNt2r: R D galactonate transport via proton - symport-reversible | D-Galactonate [extracellular] + H+ [extracellular] <=> H+ [cytosol] + D-Galactonate [cytosol] | several | - | CLJU_RS06685 | -
GALURt2r: R D galacturonate transport via proton - symport-reversible | D-Galacturonate [extracellular] + H+ [extracellular] <=> D-Galacturonate [cytosol] + H+ [cytosol] | several | - | CLJU_RS01890 | -
GALabc: R D galactose transport via ABC - system | H2O [cytosol] + ATP [cytosol] + D-Galactose [extracellular] => D-Galactose [cytosol] + H+ [cytosol] + ADP [cytosol] + Phosphate [cytosol] | several | 3.6.3.17 | CLJU_RS04410 | -
GLCNt2r: D-gluconate transport via proton symport, reversible | D-Gluconate [extracellular] + H+ [extracellular] <=> H+ [cytosol] + D-Gluconate [cytosol] | several | - | CLJU_RS13905 or CLJU_RS05690 or CLJU_RS00300 | -
GLCURt2r: R D glucuronate transport via proton - symport-reversible | D-Glucuronate [extracellular] + H+ [extracellular] <=> D-Glucuronate [cytosol] + H+ [cytosol] | several | - | CLJU_RS01890 | -
GLCt2r | D-Glucose [extracellular] + H+ [extracellular] => D-Glucose [cytosol] + H+ [cytosol] | several | - | - | -
GLNabc: L-glutamine transport via ABC system | H2O [cytosol] + L-Glutamine [extracellular] + ATP [cytosol] => Phosphate [cytosol] + H+ [cytosol] + ADP [cytosol] + L-Glutamine [cytosol] | several | 3.6.3.21 | - | -
GLUabc: L-glutamate transport via ABC system | H2O [cytosol] + ATP [cytosol] + L-Glutamate [extracellular] => L-Glutamate [cytosol] + Phosphate [cytosol] + H+ [cytosol] + ADP [cytosol] | several | 3.6.3.21 | - | -
GLUt2r: R L glutamate transport via proton - symport-reversible | H+ [extracellular] + L-Glutamate [extracellular] => L-Glutamate [cytosol] + H+ [cytosol] | several | - | CLJU_RS10210 | -
GLUt4: R Naglutamate - symport | L-Glutamate [extracellular] + Sodium [extracellular] => L-Glutamate [cytosol] + Sodium [cytosol] | several | - | CLJU_RS10210 | -
GLYBt2r: Glycine betaine transport via proton symport, reversible | Glycine betaine [extracellular] + H+ [extracellular] <=> Glycine betaine [cytosol] + H+ [cytosol] | several | - | CLJU_RS13485 or CLJU_RS13740 | -
H2td: Hydrogen transport | H2 [cytosol] <=> H2 [extracellular] | several | - | - | -
HISt2r: R L histidine reversible transport via proton - symport | L-Histidine [extracellular] + H+ [extracellular] <=> L-Histidine [cytosol] + H+ [cytosol] | several | - | - | -
ILEt2r: R L isoleucine reversible transport via proton - symport | L-Isoleucine [extracellular] + H+ [extracellular] <=> L-Isoleucine [cytosol] + H+ [cytosol] | several | - | CLJU_RS08715 | -
Kabc: Potassium ABC transporter | H2O [cytosol] + potassium [extracellular] + ATP [cytosol] => ADP [cytosol] + Phosphate [cytosol] + H+ [cytosol] + potassium [cytosol] | several | 3.6.3.10, 3.6.3.12 | CLJU_RS19475 and CLJU_RS19480 and CLJU_RS19470 | -
LEUt2r: R L leucine reversible transport via proton - symport | H+ [extracellular] + L-Leucine [extracellular] <=> L-Leucine [cytosol] + H+ [cytosol] | several | - | CLJU_RS08715 | -
MALTHXabc: R maltohexaose transport via ABC - system | H2O [cytosol] + Maltohexaose [extracellular] + ATP [cytosol] => Phosphate [cytosol] + H+ [cytosol] + ADP [cytosol] + Maltohexaose [cytosol] | several | - | CLJU_RS08285 | -
MALTTRabc: R Maltotriose transport via ABC - system | H2O [cytosol] + Maltotriose [extracellular] + ATP [cytosol] => Phosphate [cytosol] + H+ [cytosol] + ADP [cytosol] + Maltotriose [cytosol] | several | 3.6.3 | CLJU_RS08285 | -
MALTabc: maltose transport via ABC system | H2O [cytosol] + Maltose [extracellular] + ATP [cytosol] => ADP [cytosol] + Phosphate [cytosol] + H+ [cytosol] + Maltose [cytosol] | several | 3.6.3.19 | CLJU_RS08285 | -
MANpts: D-mannose transport via PEP:Pyr PTS | Phosphoenolpyruvate [cytosol] + D-Mannose [extracellular] => Pyruvate [cytosol] + D-Mannose 6-phosphate [cytosol] | several | - | CLJU_RS01445 | -
MGt5: Magnesium transport in/out via permease (no H+) | magnesium [cytosol] <=> magnesium [extracellular] | several | - | CLJU_RS07835 or CLJU_RS04500 or CLJU_RS01455 or CLJU_RS10745 | -
MNabc: manganese transport via ABC system | H2O [cytosol] + ATP [cytosol] + Mn2+ [extracellular] => Mn2+ [cytosol] + Phosphate [cytosol] + H+ [cytosol] + ADP [cytosol] | several | 3.6.3.35 | - | -
MNt2: manganese transport in via proton symport | H+ [extracellular] + Mn2+ [extracellular] => Mn2+ [cytosol] + H+ [cytosol] | several | - | CLJU_RS20885 or CLJU_RS16930 or CLJU_RS17640 or CLJU_RS07840 | -
MOBDabc: molybdate transport via ABC system | H2O [cytosol] + ATP [cytosol] + Molybdate [extracellular] => Molybdate [cytosol] + Phosphate [cytosol] + H+ [cytosol] + ADP [cytosol] | several | 3.6.3.29 | (CLJU_RS02395 and CLJU_RS12820) or (CLJU_RS18760 and CLJU_RS18755 and CLJU_RS18765) or (CLJU_RS10880 and CLJU_RS10870 and CLJU_RS10875) or (CLJU_RS08460 and CLJU_RS08465) or (CLJU_RS10880 and CLJU_RS02395 and CLJU_RS10870 and CLJU_RS10875) | -
NAt3_2: sodium proton antiporter (H:NA is 2) | Sodium [cytosol] + 2 H+ [extracellular] => 2 H+ [cytosol] + Sodium [extracellular] | several | - | (CLJU_RS04420 and CLJU_RS04380) or (CLJU_RS04420 and CLJU_RS19870) | -
NIabc: nickel transport via ABC system | nickel [extracellular] + H2O [cytosol] + ATP [cytosol] => Phosphate [cytosol] + H+ [cytosol] + ADP [cytosol] + nickel [cytosol] | several | 3.6.3.24 | - | -
NO2t2r: nitrite transport in via proton symport, reversible | Nitrite [extracellular] + H+ [extracellular] <=> H+ [cytosol] + Nitrite [cytosol] | several | - | CLJU_RS11675 | -
NO3t2: Nitrate transport in via proton symport | Nitrate [extracellular] + H+ [extracellular] => H+ [cytosol] + Nitrate [cytosol] | several | - | CLJU_RS11675 | -
PIabc: phosphate transport via ABC system | H2O [cytosol] + ATP [cytosol] + Phosphate [extracellular] => 2 Phosphate [cytosol] + H+ [cytosol] + ADP [cytosol] | several | 3.6.3.27 | pstB | -
PTRCabc: R putrescine transport via ABC - system | H2O [cytosol] + Putrescine [extracellular] + ATP [cytosol] => Phosphate [cytosol] + H+ [cytosol] + ADP [cytosol] + Putrescine [cytosol] | several | 3.6.3.31 | CLJU_RS10670 and CLJU_RS10680 and potB and CLJU_RS10665 | -
RIBFLVt2: R riboflavin transport in via proton - symport | Riboflavin [extracellular] + H+ [extracellular] => H+ [cytosol] + Riboflavin [cytosol] | several | - | CLJU_RS01315 | -
RIBabc: D-ribose transport via ABC system | H2O [cytosol] + D-Ribose [extracellular] + ATP [cytosol] => Phosphate [cytosol] + H+ [cytosol] + ADP [cytosol] + D-Ribose [cytosol] | several | 3.6.3.17 | CLJU_RS00615 and CLJU_RS00620 and CLJU_RS00625 | -
RNF: Ferredoxin:NAD oxidoreductase ( 2 protons traslocation) | ferredoxin (reduced form 4:2) [cytosol] + 3 H+ [cytosol] + NAD+ [cytosol] <=> ferredoxin (oxidized form 4:2) [cytosol] + NADH [cytosol] + 2 H+ [extracellular] | several | - | CLJU_RS05585 and CLJU_RS05570 and CLJU_RS05590 and CLJU_RS05595 and CLJU_RS05575 and CLJU_RS05580 | -
SERt2r: R L serine reversible transport via proton - symport | H+ [extracellular] + L-Serine [extracellular] <=> L-Serine [cytosol] + H+ [cytosol] | several | - | CLJU_RS08795 or CLJU_RS04100 | -
SO4t2: Sulfate transport in via proton symport | H+ [extracellular] + Sulfate [extracellular] => H+ [cytosol] + Sulfate [cytosol] | several | - | CLJU_RS03010 or CLJU_RS10400 | -
SPMDabc: spermidine transport via ABC system | H2O [cytosol] + Spermidine [extracellular] + ATP [cytosol] => ADP [cytosol] + Phosphate [cytosol] + H+ [cytosol] + Spermidine [cytosol] | several | 3.6.3.31 | CLJU_RS10670 and CLJU_RS10680 and potB and CLJU_RS10665 | -
SULabc: sulfate transport via ABC system | H2O [cytosol] + ATP [cytosol] + Sulfate [extracellular] => Phosphate [cytosol] + H+ [cytosol] + ADP [cytosol] + Sulfate [cytosol] | several | 3.6.3.25 | CLJU_c38570 | -
TAURabc: R taurine transport via ABC - system | H2O [cytosol] + Taurine [extracellular] + ATP [cytosol] => Phosphate [cytosol] + Taurine [cytosol] + H+ [cytosol] + ADP [cytosol] | several | 3.6.3.36 | CLJU_RS13070 and CLJU_RS13065 and CLJU_RS13075 | -
TRPt2r: R L tryptophan reversible transport via proton - symport | L-Tryptophan [extracellular] + H+ [extracellular] <=> H+ [cytosol] + L-Tryptophan [cytosol] | several | - | CLJU_RS14305 | -
URAt2: R uracil transport in via proton - symport | Uracil [extracellular] + H+ [extracellular] => H+ [cytosol] + Uracil [cytosol] | several | - | CLJU_RS11595 or CLJU_RS05270 or CLJU_RS07510 | -
VALt2r: R L valine reversible transport via proton - symport | L-Valine [extracellular] + H+ [extracellular] <=> H+ [cytosol] + L-Valine [cytosol] | several | - | CLJU_RS08715 | -
XANt2: xanthine transport in via proton symport | Xanthine [extracellular] + H+ [extracellular] => H+ [cytosol] + Xanthine [cytosol] | several | - | CLJU_RS11730 or CLJU_RS07415 | -
XYLabc: D-xylose transport via ABC system | H2O [cytosol] + D-Xylose [extracellular] + ATP [cytosol] => Phosphate [cytosol] + H+ [cytosol] + ADP [cytosol] + D-Xylose [cytosol] | several | - | CLJU_c32270 | -
XYLt2: R D xylose transport in via proton - symport | D-Xylose [extracellular] + H+ [extracellular] => H+ [cytosol] + D-Xylose [cytosol] | several | - | CLJU_RS08975 | -
ZNabc: zinc transport via ABC system | H2O [cytosol] + Zinc [extracellular] + ATP [cytosol] => Phosphate [cytosol] + H+ [cytosol] + ADP [cytosol] + Zinc [cytosol] | several | 3.6.3.5 | (CLJU_RS15670 and CLJU_RS18795 and CLJU_RS15665) or (CLJU_RS15670 and CLJU_RS10895 and CLJU_RS15665) or (CLJU_RS15670 and CLJU_RS01960 and CLJU_RS15665) or (CLJU_RS15670 and CLJU_RS18655 and CLJU_RS15665) | -

Genes: CLJU_RS00965, CLJU_RS00610, CLJU_RS13800, CLJU_RS09415, CLJU_RS04100, CLJU_RS08795, CLJU_RS10630, CLJU_RS10635, CLJU_RS06855, CLJU_RS06865, CLJU_RS18460, CLJU_RS10110, CLJU_RS12835, CLJU_RS12840, CLJU_RS06685, CLJU_RS01890, CLJU_RS04410, CLJU_RS13905, CLJU_RS05690, CLJU_RS00300, CLJU_RS10210, CLJU_RS13485, CLJU_RS13740, CLJU_RS08715, CLJU_RS19475, CLJU_RS19480, CLJU_RS19470, CLJU_RS08285, CLJU_RS01445, CLJU_RS07835, CLJU_RS04500, CLJU_RS01455, CLJU_RS10745, CLJU_RS20885, CLJU_RS16930, CLJU_RS17640, CLJU_RS07840, CLJU_RS02395, CLJU_RS12820, CLJU_RS18760, CLJU_RS18755, CLJU_RS18765, CLJU_RS10880, CLJU_RS10870, CLJU_RS10875, CLJU_RS08460, CLJU_RS08465, CLJU_RS04420, CLJU_RS04380, CLJU_RS19870, CLJU_RS11675, pstB, CLJU_RS10670, CLJU_RS10680, potB, CLJU_RS10665, CLJU_RS01315, CLJU_RS00615, CLJU_RS00620, CLJU_RS00625, CLJU_RS05585, CLJU_RS05570, CLJU_RS05590, CLJU_RS05595, CLJU_RS05575, CLJU_RS05580, CLJU_RS03010, CLJU_RS10400, CLJU_c38570, CLJU_RS13070, CLJU_RS13065, CLJU_RS13075, CLJU_RS14305, CLJU_RS11595, CLJU_RS05270, CLJU_RS07510, CLJU_RS11730, CLJU_RS07415, CLJU_c32270, CLJU_RS08975, CLJU_RS15670, CLJU_RS18795, CLJU_RS15665, CLJU_RS10895, CLJU_RS01960, CLJU_RS18655